# Selenocompound metabolism - Klebsiella pneumoniae 34618
KEGG pathway kpnu00450
Organism: Klebsiella pneumoniae 34618 (Prokaryotes > Bacteria > Enterobacteria > Klebsiella)
Projected from a reference pathway through KEGG orthologs, so not all of it need apply to this organism.
Class: Metabolism > Metabolism of other amino acids

[Reactions]
  L-Selenocysteine => L-Alanine + Hydrogen selenide. L-Selenocysteine + Reduced acceptor <=> Hydrogen selenide + L-Alanine + Acceptor (R03599, EC 4.4.1.16). Catalysed by cysteine desulfurase / selenocysteine lyase: LI86_10685.
  Hydrogen selenide => Selenophosphoric acid. ATP + Hydrogen selenide + H2O <=> AMP + Selenophosphoric acid + Orthophosphate (R03595, EC 2.7.9.3). Catalysed by selenide, water dikinase: LI86_15985.
  L-Seryl-tRNA(Sec) + Selenophosphoric acid => L-Selenocysteinyl-tRNA(Sec). L-Seryl-tRNA(Sec) + Selenophosphoric acid <=> L-Selenocysteinyl-tRNA(Sec) + Orthophosphate (R08219, EC 2.9.1.1). Catalysed by L-seryl-tRNA(Ser) seleniumtransferase: LI86_00875, LI86_23950.
  Selenate => Adenylyl selenate. ATP + Selenate <=> Diphosphate + Adenylyl selenate (R04929, EC 2.7.7.4). Catalysed by sulfate adenylyltransferase subunit 1: cysN (LI86_05530); sulfate adenylyltransferase subunit 2: LI86_05525.
  Se-Methyl-L-selenocysteine => Methaneselenol. Se-Methyl-L-selenocysteine + H2O <=> Pyruvate + Ammonia + Methaneselenol (R09366, EC 4.4.1.1). Catalysed by cystathionine gamma-lyase: LI86_03735.
  L-Selenocysteine => L-Selenocystathionine. O-Phosphorylhomoserine + L-Selenocysteine <=> L-Selenocystathionine + Orthophosphate (R04944, EC 2.5.1.48). Catalysed by cystathionine gamma-synthase: LI86_26120.
  L-Selenocystathionine => Selenohomocysteine. L-Selenocystathionine + H2O <=> Selenohomocysteine + Ammonia + Pyruvate (R04941, EC 4.4.1.13). Catalysed by cysteine-S-conjugate beta-lyase: LI86_03645; cysteine-S-conjugate beta-lyase: LI86_14060.
  Selenohomocysteine => L-Selenomethionine. Selenohomocysteine + 5-Methyltetrahydropteroyltri-L-glutamate <=> L-Selenomethionine + Tetrahydropteroyltri-L-glutamate (R09365, EC 2.1.1.13, 2.1.1.14). Catalysed by 5-methyltetrahydrofolate--homocysteine methyltransferase: metH (LI86_25260); 5-methyltetrahydropteroyltriglutamate--homocysteine methyltransferase: LI86_10590, LI86_25640.
  L-Selenomethionine => Methaneselenol. L-Selenomethionine + H2O <=> Methaneselenol + Ammonia + 2-Oxobutanoate (R04770, EC 4.4.1.1). Catalysed by cystathionine gamma-lyase: LI86_03735.
  L-Selenomethionine => Selenomethionyl-tRNA(Met). ATP + L-Selenomethionine + tRNA(Met) <=> AMP + Diphosphate + Selenomethionyl-tRNA(Met) (R04773, EC 6.1.1.10). Catalysed by methionyl-tRNA synthetase: metG (LI86_08295).
  L-Selenocysteine => L-Selenocystathionine. O-Succinyl-L-homoserine + L-Selenocysteine <=> L-Selenocystathionine + Succinate (R04946, EC 2.5.1.48). Catalysed by cystathionine gamma-synthase: LI86_26120.
  Selenate => Selenite. Selenite + H2O + Ferricytochrome c <=> Selenate + Ferrocytochrome c (R07229, EC 1.97.1.9). Catalysed by Tat-targeted selenate reductase subunit YnfE: LI86_13690.
  Selenite => Hydrogen selenide. Hydrogen selenide + 3 NADP+ + 3 H2O <=> Selenite + 3 NADPH + 5 H+ (R03596, EC 1.8.1.9). Catalysed by thioredoxin reductase (NADPH): LI86_17445.
  Methylselenic acid => Methaneselenol. 2 NADPH + 2 H+ + Methylselenic acid <=> 2 NADP+ + 2 H2O + Methaneselenol (R09372, EC 1.8.1.9). Catalysed by thioredoxin reductase (NADPH): LI86_17445.

[Compounds on the reference map, across all species]
Protein; L-Alanine; Hydrogen selenide; Dimethyl selenide; Selenophosphoric acid; L-Selenomethionine; Selenomethionyl-tRNA(Met); Selenite; Adenylyl selenate; L-Selenocysteine; Se-Methyl-L-selenocysteine; Se-Methylselenomethionine; gamma-Glutamyl-Se-methylselenocysteine; Selenate; Selenohomocysteine; L-Selenocystathionine; Methaneselenol; L-Seryl-tRNA(Sec); L-Selenocysteinyl-tRNA(Sec); O-Phosphoseryl-tRNA(Sec); Selenodiglutathione; Glutathioselenol; Trimethylselenonium; 1-Methylseleno-N-acetyl-D-galactosamine; Methylselenic acid; Methylselenopyruvate; Methylselenocysteine Se-oxide
